One subsystem of PlantCoreMetabolism v1.3.0 (NAMlab/PlantEd), a genome-scale metabolic model of an organism or community that the file does not name: 12 reactions.

1. ORNITHINE-GLU-AMINOTRANSFORASE-RXN:Ornithine--oxo-acid aminotransferase, EC 2.6.1.13
   2-KETOGLUTARATE + L-ORNITHINE <=> L GLUTAMATE GAMMA SEMIALDEHYDE + GLT  (mitochondrion)

2. SPONTPRO-RXN:NIL
   L GLUTAMATE GAMMA SEMIALDEHYDE <=> H+ + L-DELTA-PYRROLINE_5-CARBOXYLATE + H2O  (mitochondrion)

3. SPONTPRO-RXN:NIL
   L-GLUTAMATE-GAMMA-SEMIALDEHYDE_c <=> L-DELTA1-PYRROLINE-5-CARBOXYLATE_c + H2O  (cytoplasm)

4. PYRROLINECARBREDUCT-RXN:Pyrroline-5-carboxylate reductase, EC 1.5.1.2
   H+ + NADPH + L-DELTA1-PYRROLINE-5-CARBOXYLATE_c => NADP + PRO  (cytoplasm)

5. ORNITHINE-GLU-AMINOTRANSFORASE-RXN:Ornithine--oxo-acid aminotransferase, EC 2.6.1.13
   L-ORNITHINE + 2-KETOGLUTARATE <=> L GLUTAMATE GAMMA SEMIALDEHYDE + GLT  (mitochondrion)

6. SPONTPRO-RXN:NIL
   L GLUTAMATE GAMMA SEMIALDEHYDE <=> H+ + L-DELTA-PYRROLINE_5-CARBOXYLATE + H2O  (mitochondrion)

7. SPONTPRO-RXN:NIL
   L-GLUTAMATE-GAMMA-SEMIALDEHYDE_c <=> L-DELTA1-PYRROLINE-5-CARBOXYLATE_c + H2O  (cytoplasm)

8. PYRROLINECARBREDUCT-RXN:Pyrroline-5-carboxylate reductase, EC 1.5.1.2
   L-DELTA1-PYRROLINE-5-CARBOXYLATE_c + H+ + NADPH => NADP + PRO  (cytoplasm)

9. ORNITHINE-GLU-AMINOTRANSFORASE-RXN:Ornithine--oxo-acid aminotransferase, EC 2.6.1.13
   L-ORNITHINE + 2-KETOGLUTARATE <=> L GLUTAMATE GAMMA SEMIALDEHYDE + GLT  (mitochondrion)

10. SPONTPRO-RXN:NIL
   L GLUTAMATE GAMMA SEMIALDEHYDE <=> H+ + L-DELTA-PYRROLINE_5-CARBOXYLATE + H2O  (mitochondrion)

11. SPONTPRO-RXN:NIL
   L-GLUTAMATE-GAMMA-SEMIALDEHYDE_c <=> L-DELTA1-PYRROLINE-5-CARBOXYLATE_c + H2O  (cytoplasm)

12. PYRROLINECARBREDUCT-RXN:Pyrroline-5-carboxylate reductase, EC 1.5.1.2
   L-DELTA1-PYRROLINE-5-CARBOXYLATE_c + H+ + NADPH => NADP + PRO  (cytoplasm)

Subsystem: prolinebiosynthesisIII